NCI_ADR_RES_Zielinski_2017_core (PhysiCelldFBA/dfba_sbml_models): Triacylglycerol Synthesis
Organism: Homo sapiens
4 reactions and 11 genes.
The model file names no subsystems; reactions are grouped by the subsystem or pathway that their identifiers have in BiGG, VMH, KEGG or MetaCyc, so a group may be only a fragment of its pathway.

reaction | equation | compartment | EC | gene rule | PMID
GPAM_hs: glycerol-3-phosphate acyltransferase | R total Coenzyme A + Glycerol 3-phosphate → lysophosphatidic acid (homo sapiens) + Coenzyme A | cytosol | - | GPAM | -
AGPAT1: 1-acylglycerol-3-phosphate O-acyltransferase 1 | R total 2 coenzyme A + lysophosphatidic acid (homo sapiens) → Coenzyme A + phosphatidic acid (homo sapiens) | cytosol | - | AGPAT4 or AGPAT5 or AGPAT3 or GPAT4 or AGPAT1 or AGPAT2 or AGPAT3 | -
PPAP: phosphatidic acid phosphatase | H2O + phosphatidic acid (homo sapiens) → diacylglycerol (homo sapiens) + Phosphate | cytosol | - | PLPP1 or PLPP1 or PLPP3 or PLPP2 | -
LPS2: lipase | diacylglycerol (homo sapiens) + H2O → R total + H+ + monoacylglycerol 2 (homo sapiens) | cytosol | - | LPL | -